One subsystem of 2702.456 (emmamglass/bacterialvaginosis_interactions), a genome-scale metabolic model of Gardnerella vaginalis: 9 reactions and 6 genes.
The model file names no subsystems; reactions are grouped by the subsystem or pathway that their identifiers have in BiGG, VMH, KEGG or MetaCyc, so a group may be only a fragment of its pathway.
Gene identifiers with a prefix, such as tfr:BR63_04245, appear to be sequence matches in KEGG and can belong to other species.

1. (E)-4-hydroxy-3-methylbut-2-en-1-yl diphosphate reductase, EC 1.17.1.2
   1-Hydroxy-2-methyl-2-butenyl 4-diphosphate + NADH + H+ → DMAPP + H2O + NAD  (cytosol)
   Genes: tfr:BR63_04245

2. (2E,6E)-farnesyl diphosphate synthetase, EC 2.5.1.1
   Isopentenyldiphosphate + DMAPP → PPi + H+ + Geranyldiphosphate  (cytosol)
   Genes: gva:HMPREF0424_0690

3. (2E,6E)-farnesyl diphosphate synthase, EC 2.5.1.10
   Geranyldiphosphate + Isopentenyldiphosphate → Farnesyldiphosphate + PPi + H+  (cytosol)
   Genes: gva:HMPREF0424_0690

4. Trans,Trans-Farnesyl-Diphosphate:Isopentenyl-Diphosphate Farnesyltranstransferase, EC 2.5.1.29
   Isopentenyldiphosphate + Farnesyldiphosphate → Geranylgeranyl diphosphate + PPi + H+  (cytosol)
   Genes: gva:HMPREF0424_0690

5. Isopentenylpyrophosphate Isomerase, EC 5.3.3.2
   Isopentenyldiphosphate ⇌ DMAPP  (cytosol)
   Genes: gva:HMPREF0424_0314

6. (E)-4-hydroxy-3-methylbut-2-en-1-yl diphosphate reductase, EC 1.17.1.2
   NADPH + H+ + 1-Hydroxy-2-methyl-2-butenyl 4-diphosphate → NADP + Isopentenyldiphosphate + H2O  (cytosol)
   Genes: tfr:BR63_04245

7. Di-Trans,Poly-Cis-Decaprenyl-Diphosphate:Isopentenyl-Diphosphate, EC 2.5.1.31
   trans,trans,cis-Geranylgeranyl diphosphate + 7 Isopentenyldiphosphate → 7 PPi + 7 H+ + Bactoprenyl diphosphate  (cytosol)
   Genes: gvg:HMPREF0421_20508

8. Atp:(R)-5-Diphosphomevalonate Carboxy-Lyase (Adding Atp; Isopentenyl-Diphosphate-Forming), EC 4.1.1.33
   5-diphosphomevalonate + ATP → Isopentenyldiphosphate + ADP + Phosphate + CO2  (cytosol)
   Genes: gva:HMPREF0424_0313

9. Hydroxymethylglutaryl-Coa Reductase, EC 1.1.1.88
   Mevalonic acid + 2 NAD + CoA ⇌ HMG-CoA + 2 NADH + 2 H+  (cytosol)
   Genes: gva:HMPREF0424_0360

Subsystem: Terpenoid backbone biosynthesis